One subsystem of myb71 (jotech/gapseq), a genome-scale metabolic model of an organism or community that the file does not name: 4 reactions and 2 genes.

reaction | equation | compartment | EC | gene rule | PMID
5-Methyltetrahydropteroyltri-L-glutamate:L-homocysteine S-methyltransferase | Homocysteine + 5-Methyltetrahydropteroyltri-L-glutamate => L-Methionine + Tetrahydropteroyltri-L-glutamate | cytosol | 2.1.1.14 | - | -
ATP:L-methionine S-adenosyltransferase | H2O + ATP + L-Methionine => PPi + Phosphate + H+ + S-Adenosyl-L-methionine | cytosol | 2.5.1.6 | MYb71_1_2710 | -
5-methyltetrahydropteroyltri-L-glutamate:L-selenohomocysteine Se-methyltransferase | 5-Methyltetrahydropteroyltri-L-glutamate + Selenohomocysteine <=> Tetrahydropteroyltri-L-glutamate + Selenomethionine | cytosol | 2.1.1.13 | MYb71_1_195 | -
ATP:L-selenomethione S-adenosyltransferase | H2O + ATP + Selenomethionine => PPi + Phosphate + H+ + Se-Adenosylselenomethionine | cytosol | 2.5.1.6 | MYb71_1_2710 | -

Genes: MYb71_1_2710, MYb71_1_195

Subsystem: PWY-6151-GS